# Cardiolipin Biosynthesis CL(18:2(9Z,12Z)/20:4(5Z,8Z,11Z,14Z)/18:2(9Z,11Z)/20:4(5Z,8Z,11Z,14Z)) (SMP0218192)

Organism: Homo sapiens
Category: Metabolic

## Summary
Cardiolipin (CL) is an important component of the inner mitochondrial membrane where it constitutes about 20% of the total lipid composition. It is essential for the optimal function of numerous enzymes that are involved in mitochondrial energy metabolism (Wikipedia). Cardiolipin biosynthesis occurs mainly in the mitochondria, but there also exists an alternative synthesis route for CDP-diacylglycerol that takes place in the endoplasmic reticulum. This second route may supplement this pathway. All membrane-localized enzymes are coloured dark green in the image. First, dihydroxyacetone phosphate (or glycerone phosphate) from glycolysis is used by the cytosolic enzyme glycerol-3-phosphate dehydrogenase [NAD(+)] to synthesize sn-glycerol 3-phosphate. Second, the mitochondrial outer membrane enzyme glycerol-3-phosphate acyltransferase esterifies an acyl-group to the sn-1 position of sn-glycerol 3-phosphate to form 1-acyl-sn-glycerol 3-phosphate (lysophosphatidic acid or LPA). Third, the enzyme 1-acyl-sn-glycerol-3-phosphate acyltransferase converts LPA into phosphatidic acid (PA or 1,2-diacyl-sn-glycerol 3-phosphate) by esterifying an acyl-group to the sn-2 position of the glycerol backbone. PA is then transferred to the inner mitochondrial membrane to continue cardiolipin synthesis. Fourth, magnesium-dependent phosphatidate cytidylyltransferase catalyzes the conversion of PA into CDP-diacylglycerol. Fifth, CDP-diacylglycerol--glycerol-3-phosphate 3-phosphatidyltransferase synthesizes phosphatidylglycerophosphate (PGP). Sixth, phosphatidylglycerophosphatase and protein-tyrosine phosphatase dephosphorylates PGP to form phosphatidylglycerol (PG). Last, cardiolipin synthase catalyzes the synthesis of cardiolipin by transferring a phosphatidyl group from a second CDP-diacylglycerol to PG. It requires a divalent metal cation cofactor.

## References
PMID 16678169, PMID 21173190, PMID 22409430, PMID 18238778, PMID 16460752, PMID 24549054, PMID 7772607, PMID 14702039, PMID 17974005